bin_027 (David-Lee86/min-com-choc): 8-oxo-(d)GTP detoxification II
Organism: an organism or community that the file does not name
6 reactions and 1 gene.

1. RXN-11410
   dGTP + 2 hydroxyl radical -> 8-oxo-dGTP + H2O  (cytosol)

2. 8-oxo-7,8-dihydroguanosine triphosphate pyrophosphatase (RXN-20666)
   8-oxo-dGTP + H2O -> 8-oxo-dGDP + phosphate + H+  (cytosol)
   Genes: bin_027_contig14_97278_97673_-

3. 8-oxo-dGDP phosphatase (RXN-12816)
   8-oxo-dGDP + H2O -> 8-oxo-dGMP + phosphate + H+  (cytosol)
   Genes: bin_027_contig14_97278_97673_-

4. RXN-11409
   GTP + 2 hydroxyl radical -> 8-oxo-GTP + H2O  (cytosol)

5. 8-oxo-7,8-dihydroguanosine triphosphate pyrophosphatase (RXN-20667)
   8-oxo-GTP + H2O -> 8-oxo-GDP + phosphate + H+  (cytosol)
   Genes: bin_027_contig14_97278_97673_-

6. 8-oxo-dGDP phosphatase (RXN-14002)
   8-oxo-GDP + H2O -> 8-oxo-GMP + phosphate + H+  (cytosol)
   Genes: bin_027_contig14_97278_97673_-